iJN1463_naringeninB12 (ivanmm25/FLYCOP_tools): Methylglyoxal Metabolism
Organism: Pseudomonas putida KT2440
3 reactions and 2 genes.
The model file names no subsystems; reactions are grouped by the subsystem or pathway that their identifiers have in BiGG, VMH, KEGG or MetaCyc, so a group may be only a fragment of its pathway.

1. Aminoacetone:oxygen oxidoreductase(deaminating)(flavin-containing), EC 1.4.3.21, 1.4.3.4, 1.4.3.6
   Aminoacetone + H2O + O2 → Hydrogen peroxide + Methylglyoxal + Ammonium  (cytosol)

2. Lactoylglutathione lyase, EC 4.4.1.5
   Reduced glutathione + Methylglyoxal → (R)-S-Lactoylglutathione  (cytosol)
   Genes: PP_3766

3. Hydroxyacylglutathione hydrolase, EC 3.1.2.6
   (R)-S-Lactoylglutathione + H2O → H+ + D-Lactate + Reduced glutathione  (cytosol)
   Genes: PP_4144

Genes: PP_4144, PP_3766